One subsystem of Path2Models BMID000000142827, a genome-scale metabolic model of Helicobacter pylori (strain SouthAfrica7): 2 reactions and 3 genes.
The model assigns no subsystems; reactions are grouped by the KEGG pathway of their KEGG reaction, so a group may be only a fragment of its pathway. Arrows are two-way because the pipeline did not curate directions.

reaction | equation | compartment | EC | gene rule | PMID
succinyl-CoA:acetoacetate CoA-transferase | acetoacetate + succinyl-CoA(5-) <-> acetoacetyl-CoA(4-) + succinate(2-) | intracellular | 2.8.3.5 | HPSA_03275 or HPSA_03280 | -
Acetyl-CoA:acetyl-CoA C-acetyltransferase | CoA + acetoacetyl-CoA(4-) <-> 2 acetyl-CoA(4-) | intracellular | 2.3.1.16, 2.3.1.9 | HPSA_03270 | -

Genes: HPSA_03270, HPSA_03275, HPSA_03280

Subsystem: Synthesis and degradation of ketone bodies